AGORA2 Streptococcus mutans TCI 294: Tyrosine metabolism
Organism: Streptococcus mutans TCI 294
5 reactions and 12 genes.

reaction | equation | compartment | EC | gene rule | PMID
34DHOXPEGOX: 3, 4-Dihydroxyphenylethyleneglycol:NAD+ Oxidoreductase | 3,4-Dihydroxymandelaldehyde + H+ + NADH <-> 3,4-Dihydroxyphenylethyleneglycol + NAD+ | cytosol | 1.1.1.1 | KCE_RS0108350 or KCE_RS0100595 | -
PPND: prephenate dehydrogenase | NAD+ + Prephenate -> 3-(4-hydroxyphenyl)pyruvate + CO2 + NADH | cytosol | 1.3.1.12 | KCE_RS0103495 or WP_002271132.1 | -
TYRTA: Tyrosine Transaminase | 2-Oxoglutarate + L-tyrosine <-> 3-(4-hydroxyphenyl)pyruvate + L-glutamate | cytosol | 2.6.1.1, 2.6.1.5, 2.6.1.57, 2.6.1.9 | (KCE_RS0105920 or KCE_RS0103650 or WP_002278564.1 or KCE_RS0102885) or KCE_RS0100140 or (unknown gene and (KCE_RS0105730 or WP_002263171.1)) | -
PPND2: PrephenateNADP+ oxidoreductase(decarboxylating) | NADP+ + Prephenate -> 3-(4-hydroxyphenyl)pyruvate + CO2 + NADPH | cytosol | 1.3.1.13 | KCE_RS0103495 or WP_002271132.1 | -
PTPT: ATP:[protein]-L-tyrosine O-phosphotransferase (receptor-type) | ATP + H+ + Protein tyrosine <-> Protein Tyrosine Phosphate + ADP | cytosol | - | WP_019321229.1 | -